Histidine metabolism in an organism or community that the file does not name
Subsystem of E. coli iJR904 (bioasp/meneco-pp), a genome-scale metabolic model of an organism or community that the file does not name. It holds 9 reactions.
The model file names no subsystems; reactions are grouped by the subsystem or pathway that their identifiers have in BiGG, VMH, KEGG or MetaCyc, so a group may be only a fragment of its pathway.

reaction | equation | compartment | EC | gene rule | PMID
PRATPP: Phosphoribosyl-ATP pyrophosphatase | H2O + 1-(5-Phosphoribosyl)-ATP => 1-(5-Phosphoribosyl)-AMP + H+ + Diphosphate | cytosol | 3.6.1.31 | - | -
PRAMPC: Phosphoribosyl-AMP cyclohydrolase | H2O + 1-(5-Phosphoribosyl)-AMP => 1-(5-Phosphoribosyl)-5-[(5-phosphoribosylamino)methylideneamino]imidazole-4-carboxamide | cytosol | 3.5.4.19 | - | -
PRMICI: 1-(5-phosphoribosyl)-5-[(5-phosphoribosylamino)methylideneamino)imidazole-4-carboxamide isomerase | 1-(5-Phosphoribosyl)-5-[(5-phosphoribosylamino)methylideneamino]imidazole-4-carboxamide <=> 5-[(5-phospho-1-deoxyribulos-1-ylamino)methylideneamino]-1-(5-phosphoribosyl)imidazole-4-carboxamide | cytosol | 5.3.1.16 | - | -
IG3PS: Imidazole-glycerol-3-phosphate synthase | gln-L + 5-[(5-phospho-1-deoxyribulos-1-ylamino)methylideneamino]-1-(5-phosphoribosyl)imidazole-4-carboxamide => H+ + glu-L + D-erythro-1-(Imidazol-4-yl)glycerol 3-phosphate + 5-Amino-1-(5-Phospho-D-ribosyl)imidazole-4-carboxamide | cytosol | 2.4.2.-, 4.1.3.-, 4.3.2. | - | -
IGPDH: Imidazoleglycerol-phosphate dehydratase | D-erythro-1-(Imidazol-4-yl)glycerol 3-phosphate => 3-(Imidazol-4-yl)-2-oxopropyl phosphate + H2O | cytosol | 4.2.1.19 | - | -
HSTPT: Histidinol-phosphate transaminase | glu-L + 3-(Imidazol-4-yl)-2-oxopropyl phosphate => 2-Oxoglutarate + L-Histidinol phosphate | cytosol | 2.6.1.9 | - | -
HISTP: Histidinol-phosphatase | H2O + L-Histidinol phosphate => Phosphate + L-Histidinol | cytosol | 3.1.3.15 | - | -
HISTD: Histidinol dehydrogenase | H2O + L-Histidinol + 2 NAD+ => 3 H+ + his-L + 2 NADH | cytosol | 1.1.1.23 | - | -
PRPPS: Phosphoribosylpyrophosphate synthetase | ATP C10H12N5O13P3 + Alpha-D-Ribose 5-phosphate <=> H+ + AMP C10H12N5O7P + 5-Phospho-alpha-D-ribose 1-diphosphate | cytosol | 2.7.6.1 | - | -